AGORA2 Staphylococcus epidermidis NIH05005: Inositol phosphate metabolism
Organism: Staphylococcus epidermidis NIH05005
6 reactions and 5 genes.

reaction | equation | compartment | EC | gene rule | PMID
ATP:1D-Myo-Inositol-1, 3, 4, 6-Tetrakisphosphate 5-Phosphotransferase | ATP + myo-inositol 1,3,4,6-tetrakisphosphate(8-) → ADP + H+ + myo-inositol 1,3,4,5,6-pentakisphosphate(10-) | cytosol | 2.7.1.140 | WP_001829786.1 or HMPREF9974_RS05510 | -
myo-Inositol-hexakisphosphate 6-phosphohydrolase | H2O + myo-inositol hexakisphosphate(12-) ⇌ myo-inositol 1,3,4,5,6-pentakisphosphate(10-) + phosphate | cytosol | - | HMPREF9974_RS03420 | -
Myo-Inositol 1-Phosphatase | H2O + 1D-myo-inositol 1-phosphate(2-) → myo-inositol + phosphate | cytosol | 3.1.3.25 | HMPREF9974_RS09960 | -
Myo-Inositol 3-Phosphatase | H2O + 1D-myo-inositol 3-phosphate(2-) → myo-inositol + phosphate | cytosol | 3.1.3.25 | HMPREF9974_RS09960 | -
Myo-Inositol 4-Phosphatase | H2O + 1D-myo-inositol 4-phosphate(2-) → myo-inositol + phosphate | cytosol | 3.1.3.25 | HMPREF9974_RS09960 | -
ATP:1-phosphatidyl-1D-myo-inositol-4-phosphate 5-phosphotransferase | ATP + 1-phosphatidyl-1D-myo-inositol 4-phosphate(3-) ⇌ ADP + H+ + phosphatidylinositol 4,5-bisphosphate | cytosol | - | EQW00_RS06565 | -